One subsystem of EMBL GEMs Pseudomonas mendocina ymp, a genome-scale metabolic model of Pseudomonas mendocina ymp: 3 reactions and 2 genes.
The model file names no subsystems; reactions are grouped by the subsystem or pathway that their identifiers have in BiGG, VMH, KEGG or MetaCyc, so a group may be only a fragment of its pathway.

- ATP + CoA + Hexadecanoate (n-C16:0) => AMP + Palmitoyl-CoA (n-C16:0CoA) + Diphosphate in the cytosol. Fatty acid  CoA ligase  hexadecanoate (EC 6.2.1.3), encoded by WP_012019130.1 or WP_012019547.1.
- ATP + CoA + Hexadecenoate (n-C16:1) => AMP + Hexadecenoyl-CoA (n-C16:1CoA) + Diphosphate in the cytosol. Fatty acid  CoA ligase  hexadecenoate, encoded by WP_012019547.1.
- ATP + CoA + Octadecenoate (n-C18:1) => AMP + Octadecenoyl-CoA (n-C18:1CoA) + Diphosphate in the cytosol. Fatty acid  CoA ligase  octadecenoate, encoded by WP_012019547.1.

Subsystem: Fatty acid activation